# Sulfur relay system - Xanthomonas citri pv. citri MN10
KEGG pathway xcw04122
Organism: Xanthomonas citri pv. citri MN10 (Prokaryotes > Bacteria > other Gammaproteobacteria > Xanthomonas)
Projected from a reference pathway through KEGG orthologs, so not all of it need apply to this organism.
Class: Genetic Information Processing > Folding, sorting and degradation

[Interactions and regulation (reference wiring, genes placed by orthology)]
J162_01229 [moaD] activates J162_01230 [MOCS2B].

[Genes]
J162_01735: Rhodanese-related sulfurtransferase [K01011; EC 2.8.1.1, 2.8.1.2]
J162_02145: tRNA (5-methylaminomethyl-2-thiouridylate)-methyltransferase [K00566; EC 2.8.1.13]
J162_01230: molybdopterin synthase subunit MoaE [K03635; EC 2.8.1.12]
J162_01227: cyclic pyranopterin monophosphate synthase subunit MoaA [K03639; EC 4.1.99.22]
J162_01229: molybdopterin synthase subunit MoaD [K03636]
J162_01228: cyclic pyranopterin monophosphate synthase subunit MoaC [K03637; EC 4.6.1.17]
J162_01064: molybdenum cofactor biosynthesis protein B, proteobacterial [K03638; EC 2.7.7.75]
J162_03464: thiamine biosynthesis protein ThiS [K03154]
